Carbon metabolism - Mycolicibacterium vanbaalenii
KEGG pathway mva01200
Organism: Mycolicibacterium vanbaalenii (Prokaryotes > Bacteria > Actinomycetota > Mycolicibacterium)
Genes are placed on KEGG's reference pathway by orthology. The organism may not use every step.
Class: Pathway map

Carbon metabolism is the most basic aspect of life. This map presents an overall view of central carbon metabolism, where the number of carbons is shown for each compound denoted by a circle, excluding a cofactor (CoA, CoM, THF, or THMPT) that is replaced by an asterisk. The map contains carbon utilization pathways of glycolysis (map00010), pentose phosphate pathway (map00030), and citrate cycle (map00020), and six known carbon fixation pathways (map00710 and map00720) as well as some pathways of methane metabolism (map00680). The six carbon fixation pathways are: (1) reductive pentose phosphate cycle (Calvin cycle) in plants and cyanobacteria that perform oxygenic photosynthesis, (2) reductive citrate cycle in photosynthetic green sulfur bacteria and some chemolithoautotrophs, (3) 3-hydroxypropionate bi-cycle in photosynthetic green nonsulfur bacteria, two variants of 4-hydroxybutyrate pathways in Crenarchaeota called (4) hydroxypropionate-hydroxybutyrate cycle and (5) dicarboxylate-hydroxybutyrate cycle, and (6) reductive acetyl-CoA pathway in methanogenic bacteria.

Pentose phosphate pathway (Pentose phosphate cycle) (module M00004, complete in this genome):
Step 1: beta-D-Glucose 6-phosphate => D-Glucono-1,5-lactone 6-phosphate. beta-D-Glucose 6-phosphate + NADP+ <=> D-Glucono-1,5-lactone 6-phosphate + NADPH + H+ (R02736, EC 1.1.1.363, 1.1.1.49). Catalysed by glucose-6-phosphate 1-dehydrogenase: Mvan_2718. Alternatively: beta-D-Glucose 6-phosphate + NAD+ <=> D-Glucono-1,5-lactone 6-phosphate + NADH + H+ (R10907, EC 1.1.1.363). Catalysed by glucose-6-phosphate 1-dehydrogenase: Mvan_2718.
Step 2: D-Glucono-1,5-lactone 6-phosphate => 6-Phospho-D-gluconate. D-Glucono-1,5-lactone 6-phosphate + H2O <=> 6-Phospho-D-gluconate (R02035, EC 3.1.1.31). Catalysed by 6-phosphogluconolactonase: Mvan_2716.
Step 3: 6-Phospho-D-gluconate => D-Ribulose 5-phosphate. 6-Phospho-D-gluconate + NADP+ <=> D-Ribulose 5-phosphate + CO2 + NADPH + H+ (R01528, EC 1.1.1.44). Catalysed by 6-phosphogluconate dehydrogenase: Mvan_0003, Mvan_3089. Alternatively: 6-Phospho-D-gluconate + NAD+ <=> D-Ribulose 5-phosphate + CO2 + NADH + H+ (R10221, EC 1.1.1.343). Catalysed by 6-phosphogluconate dehydrogenase: Mvan_0003, Mvan_3089.
Step 4: D-Ribulose 5-phosphate <=> D-Xylulose 5-phosphate (R01529, EC 5.1.3.1). Catalysed by ribulose-phosphate 3-epimerase: Mvan_2689.
Step 5: From the product of step 3: D-Ribulose 5-phosphate <=> D-Ribose 5-phosphate. D-Ribose 5-phosphate <=> D-Ribulose 5-phosphate (R01056, EC 5.3.1.6). Catalysed by ribose 5-phosphate isomerase B: Mvan_4053.
Step 6: D-Ribose 5-phosphate + D-Xylulose 5-phosphate <=> Sedoheptulose 7-phosphate + D-Glyceraldehyde 3-phosphate. Sedoheptulose 7-phosphate + D-Glyceraldehyde 3-phosphate <=> D-Ribose 5-phosphate + D-Xylulose 5-phosphate (R01641, EC 2.2.1.1). Catalysed by transketolase: Mvan_2720.
Step 7: Sedoheptulose 7-phosphate + D-Glyceraldehyde 3-phosphate <=> D-Erythrose 4-phosphate + D-Fructose 6-phosphate (R08575, EC 2.2.1.2). Catalysed by transaldolase: Mvan_2719.
Step 8: D-Erythrose 4-phosphate + D-Xylulose 5-phosphate <=> D-Fructose 6-phosphate + D-Glyceraldehyde 3-phosphate. D-Fructose 6-phosphate + D-Glyceraldehyde 3-phosphate <=> D-Erythrose 4-phosphate + D-Xylulose 5-phosphate (R01067, EC 2.2.1.1). Catalysed by transketolase: Mvan_2720.
Step 9: D-Fructose 6-phosphate <=> alpha-D-Glucose 6-phosphate. alpha-D-Glucose 6-phosphate <=> D-Fructose 6-phosphate (R13199, EC 5.3.1.9). Catalysed by glucose-6-phosphate isomerase: Mvan_4877.
Step 10: alpha-D-Glucose 6-phosphate <=> beta-D-Glucose 6-phosphate (R02739, EC 5.3.1.9). Catalysed by glucose-6-phosphate isomerase: Mvan_4877.

Glycolysis (Embden-Meyerhof pathway), glucose => pyruvate (module M00001, complete in this genome):
Step 1: alpha-D-Glucose => alpha-D-Glucose 6-phosphate. ATP + alpha-D-Glucose <=> ADP + alpha-D-Glucose 6-phosphate (R01786, EC 2.7.1.2). Catalysed by glucokinase: Mvan_1251. Alternatively: Polyphosphate + alpha-D-Glucose <=> Polyphosphate + alpha-D-Glucose 6-phosphate (R02189, EC 2.7.1.63). Catalysed by polyphosphate glucokinase: Mvan_2462.
Step 2: alpha-D-Glucose 6-phosphate <=> D-Fructose 6-phosphate. Reaction R13199 (Mvan_4877), as in step 9 of module M00004.
Step 3: D-Fructose 6-phosphate => D-Fructose 1,6-bisphosphate. ATP + D-Fructose 6-phosphate <=> ADP + D-Fructose 1,6-bisphosphate (R00756, EC 2.7.1.11). Catalysed by 6-phosphofructokinase 2: Mvan_1394, Mvan_4105; ATP-dependent phosphofructokinase / diphosphate-dependent phosphofructokinase: Mvan_2116.
Step 4: D-Fructose 1,6-bisphosphate <=> Glycerone phosphate + D-Glyceraldehyde 3-phosphate (R01068, EC 4.1.2.13). Catalysed by fructose-bisphosphate aldolase, class I: Mvan_3341; fructose-bisphosphate aldolase, class II: Mvan_0670.
Step 5: Glycerone phosphate <=> D-Glyceraldehyde 3-phosphate. D-Glyceraldehyde 3-phosphate <=> Glycerone phosphate (R01015, EC 5.3.1.1). Catalysed by triosephosphate isomerase (TIM): Mvan_2705.
Step 6: D-Glyceraldehyde 3-phosphate <=> 3-Phospho-D-glyceroyl phosphate. D-Glyceraldehyde 3-phosphate + Orthophosphate + NAD+ <=> 3-Phospho-D-glyceroyl phosphate + NADH + H+ (R01061, EC 1.2.1.12). Catalysed by glyceraldehyde 3-phosphate dehydrogenase (phosphorylating): Mvan_2703.
Step 7: 3-Phospho-D-glyceroyl phosphate <=> 3-Phospho-D-glycerate. ATP + 3-Phospho-D-glycerate <=> ADP + 3-Phospho-D-glyceroyl phosphate (R01512, EC 2.7.2.3). Catalysed by phosphoglycerate kinase: Mvan_2704.
Step 8: 3-Phospho-D-glycerate <=> 2-Phospho-D-glycerate. 2-Phospho-D-glycerate <=> 3-Phospho-D-glycerate (R01518, EC 5.4.2.11). Catalysed by 2,3-bisphosphoglycerate-dependent phosphoglycerate mutase: Mvan_0829.
Step 9: 2-Phospho-D-glycerate <=> Phosphoenolpyruvate. 2-Phospho-D-glycerate <=> Phosphoenolpyruvate + H2O (R00658, EC 4.2.1.11). Catalysed by enolase 1/2/3: Mvan_4771.
Step 10: Phosphoenolpyruvate => Pyruvate. ATP + Pyruvate <=> ADP + Phosphoenolpyruvate (R00200, EC 2.7.1.40). Catalysed by pyruvate kinase: Mvan_0632, Mvan_2824.

Citrate cycle (TCA cycle, Krebs cycle) (module M00009, complete in this genome):
Step 1: Acetyl-CoA + Oxaloacetate <=> Citrate. Citrate + CoA <=> Acetyl-CoA + H2O + Oxaloacetate (R00351, EC 2.3.3.1). Catalysed by citrate synthase: Mvan_5022, Mvan_5025.
Step 2: Citrate => Isocitrate. Citrate <=> cis-Aconitate + H2O (R01325, EC 4.2.1.3). Catalysed by aconitate hydratase A / 2-methylisocitrate dehydratase: Mvan_2745. Then: Isocitrate <=> cis-Aconitate + H2O (R01900, EC 4.2.1.3). Catalysed by aconitate hydratase A / 2-methylisocitrate dehydratase: Mvan_2745. Alternatively: Citrate <=> Isocitrate (R01324, EC 4.2.1.3). Catalysed by aconitate hydratase A / 2-methylisocitrate dehydratase: Mvan_2745.
Step 3: Isocitrate => 2-Oxoglutarate. Isocitrate + NADP+ <=> Oxalosuccinate + NADPH + H+ (R01899, EC 1.1.1.42). Catalysed by isocitrate dehydrogenase: Mvan_3212. Then: Oxalosuccinate <=> 2-Oxoglutarate + CO2 (R00268, EC 1.1.1.42). Catalysed by isocitrate dehydrogenase: Mvan_3212. Alternatively: Isocitrate + NADP+ <=> 2-Oxoglutarate + CO2 + NADPH + H+ (R00267, EC 1.1.1.42). Catalysed by isocitrate dehydrogenase: Mvan_3212.
Step 4: 2-Oxoglutarate + Enzyme N6-(lipoyl)lysine => [Dihydrolipoyllysine-residue succinyltransferase] S-succinyldihydrolipoyllysine. 2-Oxoglutarate + Thiamin diphosphate <=> 3-Carboxy-1-hydroxypropyl-ThPP + CO2 (R00621, EC 1.2.4.2). Catalysed by multifunctional 2-oxoglutarate metabolism enzyme: Mvan_4477. Then: 3-Carboxy-1-hydroxypropyl-ThPP + Enzyme N6-(lipoyl)lysine <=> [Dihydrolipoyllysine-residue succinyltransferase] S-succinyldihydrolipoyllysine + Thiamin diphosphate (R03316, EC 1.2.4.2). Catalysed by multifunctional 2-oxoglutarate metabolism enzyme: Mvan_4477. Alternatively: 2-Oxoglutarate + Enzyme N6-(lipoyl)lysine <=> [Dihydrolipoyllysine-residue succinyltransferase] S-succinyldihydrolipoyllysine + CO2 (R01700, EC 1.2.4.2). Catalysed by multifunctional 2-oxoglutarate metabolism enzyme: Mvan_4477.
Step 5: [Dihydrolipoyllysine-residue succinyltransferase] S-succinyldihydrolipoyllysine => Succinyl-CoA + Enzyme N6-(dihydrolipoyl)lysine. Succinyl-CoA + Enzyme N6-(dihydrolipoyl)lysine <=> CoA + [Dihydrolipoyllysine-residue succinyltransferase] S-succinyldihydrolipoyllysine (R02570, EC 2.3.1.61). Catalysed by multifunctional 2-oxoglutarate metabolism enzyme: Mvan_4477.
Step 6: Enzyme N6-(dihydrolipoyl)lysine => Enzyme N6-(lipoyl)lysine. Enzyme N6-(dihydrolipoyl)lysine + NAD+ <=> Enzyme N6-(lipoyl)lysine + NADH + H+ (R07618, EC 1.8.1.4). Catalysed by dihydrolipoyl dehydrogenase: Mvan_0794.
* Alternative to steps 4-5: 2-Oxoglutarate <=> Succinyl-CoA. 2 Reduced ferredoxin + Succinyl-CoA + CO2 + 2 H+ <=> 2 Oxidized ferredoxin + 2-Oxoglutarate + CoA (R01197, EC 1.2.7.11, 1.2.7.3). Catalysed by 2-oxoglutarate/2-oxoacid ferredoxin oxidoreductase subunit alpha: Mvan_3965; 2-oxoglutarate/2-oxoacid ferredoxin oxidoreductase subunit beta: Mvan_3964.
Step 7: Succinyl-CoA <=> Succinate. ATP + Succinate + CoA <=> ADP + Orthophosphate + Succinyl-CoA (R00405, EC 6.2.1.5). Catalysed by succinyl-CoA synthetase alpha subunit: Mvan_4869; succinyl-CoA synthetase beta subunit: Mvan_4870.
Step 8: Succinate <=> Fumarate. Quinone + Succinate <=> Hydroquinone + Fumarate (R02164, EC 1.3.5.1). Catalysed by succinate dehydrogenase flavoprotein subunit: Mvan_0284, Mvan_0484, Mvan_1587; succinate dehydrogenase iron-sulfur subunit: Mvan_0283, Mvan_1586; succinate dehydrogenase cytochrome b subunit: Mvan_1589; succinate dehydrogenase membrane anchor subunit: Mvan_1588.
Step 9: Fumarate <=> (S)-Malate. (S)-Malate <=> Fumarate + H2O (R01082, EC 4.2.1.2). Catalysed by fumarate hydratase, class II: Mvan_4649.
Step 10: (S)-Malate => Oxaloacetate. (S)-Malate + NAD+ <=> Oxaloacetate + NADH + H+ (R00342, EC 1.1.1.37). Catalysed by malate dehydrogenase: Mvan_3067. Alternatively: (S)-Malate + Quinone <=> Oxaloacetate + Hydroquinone (R00361, EC 1.1.5.4). Catalysed by malate dehydrogenase (quinone): Mvan_2300.

Glyoxylate cycle (module M00012, complete in this genome):
Step 1: Acetyl-CoA + Oxaloacetate <=> Citrate. Reaction R00351 (Mvan_5022, Mvan_5025), as in step 1 of module M00009.
Step 2: Citrate => cis-Aconitate. Reaction R01325 (Mvan_2745), as in step 2 of module M00009.
Step 3: cis-Aconitate => Isocitrate. Reaction R01900 (Mvan_2745), as in step 2 of module M00009.
Step 4: Isocitrate => Glyoxylate. Isocitrate <=> Succinate + Glyoxylate (R00479, EC 4.1.3.1). Catalysed by isocitrate/methylisocitrate lyase: Mvan_0801, Mvan_2977.
Step 5: Acetyl-CoA + Glyoxylate <=> (S)-Malate. (S)-Malate + CoA <=> Acetyl-CoA + H2O + Glyoxylate (R00472, EC 2.3.3.9). Catalysed by malate synthase: Mvan_3097.
Step 6: (S)-Malate <=> Oxaloacetate. Reaction R00342 (Mvan_3067), as in step 10 of module M00009.

Glycine cleavage system (module M00621, complete in this genome):
Step 1: Glycine + Lipoylprotein <=> [Protein]-S8-aminomethyldihydrolipoyllysine + CO2 (R03425, EC 1.4.4.2). Catalysed by glycine cleavage system P protein (glycine dehydrogenase): Mvan_3131.
Step 2: [Protein]-S8-aminomethyldihydrolipoyllysine + Tetrahydrofolate <=> Dihydrolipoylprotein + 5,10-Methylenetetrahydrofolate + Ammonia (R04125, EC 2.1.2.10). Catalysed by glycine cleavage system T protein (aminomethyltransferase): Mvan_3574.
Step 3: Dihydrolipoylprotein => Lipoylprotein. Dihydrolipoylprotein + NAD+ <=> Lipoylprotein + NADH + H+ (R03815, EC 1.8.1.4). Catalysed by dihydrolipoyl dehydrogenase: Mvan_0794.
Step 4: From the substrate of step 2: Glycine + Tetrahydrofolate => Ammonia + 5,10-Methylenetetrahydrofolate. Glycine + Tetrahydrofolate + NAD+ <=> 5,10-Methylenetetrahydrofolate + Ammonia + CO2 + NADH + H+ (R01221, EC 1.4.1.27). Catalysed by glycine cleavage system P protein (glycine dehydrogenase): Mvan_3131; dihydrolipoyl dehydrogenase: Mvan_0794; glycine cleavage system T protein (aminomethyltransferase): Mvan_3574; glycine cleavage system H protein: Mvan_3136.

Serine biosynthesis, glycerate-3P => serine (module M00020, complete in this genome):
Step 1: 3-Phospho-D-glycerate => 3-Phosphonooxypyruvate. 3-Phospho-D-glycerate + NAD+ <=> 3-Phosphonooxypyruvate + NADH + H+ (R01513, EC 1.1.1.95). Catalysed by D-3-phosphoglycerate dehydrogenase / 2-oxoglutarate reductase: Mvan_2128.
Step 2: 3-Phosphonooxypyruvate => O-Phospho-L-serine. O-Phospho-L-serine + 2-Oxoglutarate <=> 3-Phosphonooxypyruvate + L-Glutamate (R04173, EC 2.6.1.52). Catalysed by phosphoserine aminotransferase: Mvan_5033.
Step 3: O-Phospho-L-serine => L-Serine. O-Phospho-L-serine + H2O <=> L-Serine + Orthophosphate (R00582, EC 3.1.3.3). Catalysed by phosphoserine phosphatase: Mvan_2083.

Propanoyl-CoA metabolism, propanoyl-CoA => succinyl-CoA (module M00741, complete in this genome):
Step 1: Propanoyl-CoA => (S)-Methylmalonyl-CoA. ATP + Propanoyl-CoA + HCO3- <=> ADP + Orthophosphate + (S)-Methylmalonyl-CoA (R01859, EC 6.4.1.3). Catalysed by acetyl-CoA/propionyl-CoA/long-chain acyl-CoA carboxylase, biotin carboxylase, biotin carboxyl carrier protein: Mvan_1664; acetyl-CoA/propionyl-CoA carboxylase carboxyl transferase subunit: Mvan_3758; propionyl-CoA/long-chain acyl-CoA carboxylase carboxyl transferase subunit: Mvan_1677; acyl-CoA carboxylase epsilon subunit: Mvan_1676.
Step 2: (S)-Methylmalonyl-CoA => (R)-Methylmalonyl-CoA. (R)-Methylmalonyl-CoA <=> (S)-Methylmalonyl-CoA (R02765, EC 5.1.99.1). Catalysed by methylmalonyl-CoA/ethylmalonyl-CoA epimerase: Mvan_4306.
Step 3: (R)-Methylmalonyl-CoA <=> Succinyl-CoA (R00833, EC 5.4.99.2). Catalysed by methylmalonyl-CoA mutase: Mvan_2762, Mvan_2763; methylmalonyl-CoA mutase, N-terminal domain: Mvan_4261; methylmalonyl-CoA mutase, C-terminal domain: Mvan_4260.

Pyruvate oxidation, pyruvate => acetyl-CoA (module M00307, complete in this genome):
Step 1: Pyruvate + Thiamin diphosphate => 2-(alpha-Hydroxyethyl)thiamine diphosphate. Pyruvate + Thiamin diphosphate <=> 2-(alpha-Hydroxyethyl)thiamine diphosphate + CO2 (R00014, EC 1.2.4.1). Catalysed by pyruvate dehydrogenase E1 component subunit alpha: Mvan_1408; pyruvate dehydrogenase E1 component subunit beta: Mvan_1409; pyruvate dehydrogenase E1 component: Mvan_3752.
Step 2: 2-(alpha-Hydroxyethyl)thiamine diphosphate + Enzyme N6-(lipoyl)lysine <=> [Dihydrolipoyllysine-residue acetyltransferase] S-acetyldihydrolipoyllysine + Thiamin diphosphate (R03270, EC 1.2.4.1). Catalysed by pyruvate dehydrogenase E1 component subunit alpha: Mvan_1408; pyruvate dehydrogenase E1 component subunit beta: Mvan_1409; pyruvate dehydrogenase E1 component: Mvan_3752.
Step 3: [Dihydrolipoyllysine-residue acetyltransferase] S-acetyldihydrolipoyllysine => Acetyl-CoA + Enzyme N6-(dihydrolipoyl)lysine. Acetyl-CoA + Enzyme N6-(dihydrolipoyl)lysine <=> CoA + [Dihydrolipoyllysine-residue acetyltransferase] S-acetyldihydrolipoyllysine (R02569, EC 2.3.1.12). Catalysed by pyruvate dehydrogenase E2 component (dihydrolipoyllysine-residue acetyltransferase): Mvan_1410, Mvan_3579.
* Alternative to steps 1-3: Pyruvate => Acetyl-CoA. Pyruvate + CoA + NAD+ <=> Acetyl-CoA + CO2 + NADH + H+ (R00209, EC 1.2.1.104). Catalysed by pyruvate dehydrogenase E1 component subunit alpha: Mvan_1408; pyruvate dehydrogenase E1 component subunit beta: Mvan_1409; pyruvate dehydrogenase E1 component: Mvan_3752; dihydrolipoyl dehydrogenase: Mvan_0794; pyruvate dehydrogenase E2 component (dihydrolipoyllysine-residue acetyltransferase): Mvan_1410, Mvan_3579. Alternatively: 2 Reduced ferredoxin + Acetyl-CoA + CO2 + 2 H+ <=> 2 Oxidized ferredoxin + Pyruvate + CoA (R01196, EC 1.2.7.1, 1.2.7.11). Catalysed by 2-oxoglutarate/2-oxoacid ferredoxin oxidoreductase subunit alpha: Mvan_3965; 2-oxoglutarate/2-oxoacid ferredoxin oxidoreductase subunit beta: Mvan_3964; pyruvate-ferredoxin/flavodoxin oxidoreductase: Mvan_4109. Alternatively: Pyruvate + CoA + Oxidized flavodoxin <=> Acetyl-CoA + CO2 + Reduced flavodoxin (R10866, EC 1.2.8.1). Catalysed by pyruvate-ferredoxin/flavodoxin oxidoreductase: Mvan_4109.
Step 4: Enzyme N6-(dihydrolipoyl)lysine => Enzyme N6-(lipoyl)lysine. Reaction R07618 (Mvan_0794), as in step 6 of module M00009.

Phosphate acetyltransferase-acetate kinase pathway, acetyl-CoA => acetate (module M00579, complete in this genome):
Step 1: Acetyl-CoA <=> Acetyl phosphate. Acetyl-CoA + Orthophosphate <=> CoA + Acetyl phosphate (R00230, EC 2.3.1.8). Catalysed by phosphate acetyltransferase: Mvan_0700.
Step 2: Acetyl phosphate <=> Acetate. ATP + Acetate <=> ADP + Acetyl phosphate (R00315, EC 2.7.2.1). Catalysed by acetate kinase: Mvan_0701.

Reductive citrate cycle (Arnon-Buchanan cycle) (module M00173, partly present):
Step 1: Acetyl-CoA <=> Pyruvate. Reaction R01196 (Mvan_3965, Mvan_3964, Mvan_4109), as in the alternative to steps 1-3 of module M00307. Alternatively: Reaction R10866 (Mvan_4109), as in the alternative to steps 1-3 of module M00307.
Step 2: Pyruvate => Phosphoenolpyruvate. ATP + Pyruvate + H2O <=> AMP + Phosphoenolpyruvate + Orthophosphate (R00199, EC 2.7.9.2). Catalysed by pyruvate, water dikinase: Mvan_4106.
Step 3: Phosphoenolpyruvate => Oxaloacetate. Orthophosphate + Oxaloacetate <=> H2O + Phosphoenolpyruvate + CO2 (R00345, EC 4.1.1.31). Catalysed by phosphoenolpyruvate carboxylase: Mvan_2707.
* Alternative to steps 2-3: Pyruvate => Oxaloacetate. ATP + Pyruvate + HCO3- <=> ADP + Orthophosphate + Oxaloacetate (R00344, EC 6.4.1.1). Catalysed by pyruvate carboxylase: Mvan_2165.
Step 4: Oxaloacetate <=> (S)-Malate. Reaction R00342 (Mvan_3067), as in step 10 of module M00009.
Step 5: (S)-Malate <=> Fumarate. Reaction R01082 (Mvan_4649), as in step 9 of module M00009.
Step 6: Fumarate <=> Succinate. Reaction R02164 (Mvan_0284, Mvan_0484, Mvan_1587, Mvan_0283, Mvan_1586, Mvan_1589, Mvan_1588), as in step 8 of module M00009.
Step 7: Succinate <=> Succinyl-CoA. Reaction R00405 (Mvan_4869, Mvan_4870), as in step 7 of module M00009.
Step 8: Succinyl-CoA <=> 2-Oxoglutarate. Reaction R01197 (Mvan_3965, Mvan_3964), as in the alternative to steps 4-5 of module M00009.
Step 9: 2-Oxoglutarate <=> Isocitrate. Reaction R00267 (Mvan_3212), as in step 3 of module M00009.
Step 10: Isocitrate => cis-Aconitate. Reaction R01900 (Mvan_2745), as in step 2 of module M00009.
Step 11: cis-Aconitate => Citrate. Reaction R01325 (Mvan_2745), as in step 2 of module M00009.
Step 12: Citrate => (3S)-Citryl-CoA. Reaction R01322. No gene is listed for this step.
Step 13: (3S)-Citryl-CoA => Oxaloacetate + Acetyl-CoA. Reaction R00354. No gene is listed for this step.

Reductive pentose phosphate cycle (Calvin cycle) (module M00165, partly present):
Step 1: CO2 + D-Ribulose 1,5-bisphosphate => 3-Phospho-D-glycerate. Reaction R00024. No gene is listed for this step.
Step 2: 3-Phospho-D-glycerate <=> 3-Phospho-D-glyceroyl phosphate. Reaction R01512 (Mvan_2704), as in step 7 of module M00001.
Step 3: 3-Phospho-D-glyceroyl phosphate <=> D-Glyceraldehyde 3-phosphate. Reaction R01061 (Mvan_2703), as in step 6 of module M00001.
Step 4: D-Glyceraldehyde 3-phosphate <=> Glycerone phosphate. Reaction R01015 (Mvan_2705), as in step 5 of module M00001.
Step 5: D-Glyceraldehyde 3-phosphate + Glycerone phosphate <=> D-Fructose 1,6-bisphosphate. Reaction R01068 (Mvan_3341, Mvan_0670), as in step 4 of module M00001.
Step 6: D-Fructose 1,6-bisphosphate => D-Fructose 6-phosphate. D-Fructose 1,6-bisphosphate + H2O <=> D-Fructose 6-phosphate + Orthophosphate (R00762, EC 3.1.3.11). Catalysed by fructose-1,6-bisphosphatase II: Mvan_4648.
Step 7: D-Fructose 6-phosphate + D-Glyceraldehyde 3-phosphate <=> D-Erythrose 4-phosphate + D-Xylulose 5-phosphate. Reaction R01067 (Mvan_2720), as in step 8 of module M00004.
Step 8: D-Erythrose 4-phosphate + Glycerone phosphate => Sedoheptulose 1,7-bisphosphate. Sedoheptulose 1,7-bisphosphate <=> Glycerone phosphate + D-Erythrose 4-phosphate (R01829, EC 4.1.2.13). Catalysed by fructose-bisphosphate aldolase, class I: Mvan_3341; fructose-bisphosphate aldolase, class II: Mvan_0670.
Step 9: From the product of step 7: D-Erythrose 4-phosphate + D-Fructose 6-phosphate <=> Sedoheptulose 7-phosphate + D-Glyceraldehyde 3-phosphate. Reaction R08575 (Mvan_2719), as in step 7 of module M00004.
Step 10: From the product of step 8: Sedoheptulose 1,7-bisphosphate => Sedoheptulose 7-phosphate. Reaction R01845. No gene is listed for this step.
Step 11: Sedoheptulose 7-phosphate + D-Glyceraldehyde 3-phosphate <=> D-Ribose 5-phosphate + D-Xylulose 5-phosphate. Reaction R01641 (Mvan_2720), as in step 6 of module M00004.
Step 12: D-Ribose 5-phosphate <=> D-Ribulose 5-phosphate. Reaction R01056 (Mvan_4053), as in step 5 of module M00004.
Step 13: From the product of step 11: D-Xylulose 5-phosphate <=> D-Ribulose 5-phosphate. Reaction R01529 (Mvan_2689), as in step 4 of module M00004.
Step 14: D-Ribulose 5-phosphate => D-Ribulose 1,5-bisphosphate. Reaction R01523. No gene is listed for this step.

Further reactions:
* Acetyl-CoA => Malonyl-CoA. ATP + Acetyl-CoA + HCO3- <=> ADP + Orthophosphate + Malonyl-CoA (R00742, EC 6.4.1.2). Catalysed by acetyl-CoA carboxylase biotin carboxyl carrier protein: Mvan_1780; acetyl-CoA/propionyl-CoA/long-chain acyl-CoA carboxylase, biotin carboxylase, biotin carboxyl carrier protein: Mvan_1664; acetyl-CoA/propionyl-CoA carboxylase carboxyl transferase subunit: Mvan_3758.
* 3-Hydroxypropionyl-CoA => Propenoyl-CoA. 3-Hydroxypropionyl-CoA <=> Propenoyl-CoA + H2O (R03045, EC 4.2.1.17). Catalysed by 3-hydroxyacyl-CoA dehydrogenase / enoyl-CoA hydratase / 3-hydroxybutyryl-CoA epimerase: Mvan_0915, Mvan_5066.
* 2-Methylfumaryl-CoA <=> 3-Methylfumaryl-CoA (R09283, EC 5.4.1.3). Catalysed by 2-methylfumaryl-CoA isomerase: Mvan_2197.
* 3-Methylfumaryl-CoA => (3S)-Citramalyl-CoA. 3-Methylfumaryl-CoA + H2O <=> (3S)-Citramalyl-CoA (R09282, EC 4.2.1.153). Catalysed by 3-methylfumaryl-CoA hydratase: Mvan_0531.
* Crotonoyl-CoA <=> (S)-3-Hydroxybutanoyl-CoA. (S)-3-Hydroxybutanoyl-CoA <=> Crotonoyl-CoA + H2O (R03026, EC 4.2.1.17). Catalysed by 3-hydroxyacyl-CoA dehydrogenase / enoyl-CoA hydratase / 3-hydroxybutyryl-CoA epimerase: Mvan_0915, Mvan_5066.
* (S)-3-Hydroxybutanoyl-CoA <=> Acetoacetyl-CoA. (S)-3-Hydroxybutanoyl-CoA + NAD+ <=> Acetoacetyl-CoA + NADH + H+ (R01975, EC 1.1.1.35). Catalysed by 3-hydroxyacyl-CoA dehydrogenase / enoyl-CoA hydratase / 3-hydroxybutyryl-CoA epimerase: Mvan_0915, Mvan_5066.
* Acetoacetyl-CoA <=> Acetyl-CoA. 2 Acetyl-CoA <=> CoA + Acetoacetyl-CoA (R00238, EC 2.3.1.16, 2.3.1.9). Catalysed by acetyl-CoA C-acetyltransferase: Mvan_0260, Mvan_0900, Mvan_0916, Mvan_1976, Mvan_1988, Mvan_3068, Mvan_4153, Mvan_4305, Mvan_4677, Mvan_4866, Mvan_4891, Mvan_4939, Mvan_5067, Mvan_5222, Mvan_5259, Mvan_5282.
* (2S)-Ethylmalonyl-CoA <=> (2R)-Ethylmalonyl-CoA (R09979, EC 5.1.99.1). Catalysed by methylmalonyl-CoA/ethylmalonyl-CoA epimerase: Mvan_4306.
* Hydrogen peroxide => Oxygen. 2 Hydrogen peroxide <=> Oxygen + 2 H2O (R00009, EC 1.11.1.6). Catalysed by catalase: Mvan_3201, Mvan_5493.
* Glycine => L-Serine. 5,10-Methylenetetrahydrofolate + Glycine + H2O <=> Tetrahydrofolate + L-Serine (R00945, EC 2.1.2.1). Catalysed by glycine hydroxymethyltransferase: Mvan_4656.
* (S)-Malate <=> Pyruvate. (S)-Malate + NAD+ <=> Pyruvate + CO2 + NADH + H+ (R00214, EC 1.1.1.38). Catalysed by malate dehydrogenase (oxaloacetate-decarboxylating): Mvan_4481.
* 5,10-Methylenetetrahydromethanopterin => 5-Methyl-5,6,7,8-tetrahydromethanopterin. 5,10-Methylenetetrahydromethanopterin + Reduced coenzyme F420 <=> 5-Methyl-5,6,7,8-tetrahydromethanopterin + Coenzyme F420 (R04464, EC 1.5.98.2). Catalysed by 5,10-methylenetetrahydromethanopterin reductase: Mvan_0261, Mvan_4259.
* Acetate => Acetyl-CoA. ATP + Acetate + CoA <=> AMP + Diphosphate + Acetyl-CoA (R00235, EC 6.2.1.1). Catalysed by acetyl-CoA synthetase: Mvan_1407, Mvan_1564, Mvan_5425.
* 10-Formyltetrahydrofolate => 5,10-Methenyltetrahydrofolate. 5,10-Methenyltetrahydrofolate + H2O <=> 10-Formyltetrahydrofolate + H+ (R01655, EC 3.5.4.9). Catalysed by methylenetetrahydrofolate dehydrogenase (NADP+) / methenyltetrahydrofolate cyclohydrolase: Mvan_1550.
* 5,10-Methenyltetrahydrofolate => 5,10-Methylenetetrahydrofolate. 5,10-Methylenetetrahydrofolate + NADP+ <=> 5,10-Methenyltetrahydrofolate + NADPH (R01220, EC 1.5.1.5). Catalysed by methylenetetrahydrofolate dehydrogenase (NADP+) / methenyltetrahydrofolate cyclohydrolase: Mvan_1550.
* Propanoyl-CoA => Propenoyl-CoA. Propanoyl-CoA + Oxygen <=> Propenoyl-CoA + Hydrogen peroxide (R12356, EC 1.3.3.6). Catalysed by acyl-CoA oxidase: Mvan_3808.
* 3-Oxopropanoate => Acetyl-CoA. 3-Oxopropanoate + CoA + NAD+ <=> Acetyl-CoA + CO2 + NADH + H+ (R00705, EC 1.2.1.18, 1.2.1.27). Catalysed by malonate-semialdehyde dehydrogenase (acetylating) / methylmalonate-semialdehyde dehydrogenase: Mvan_1362, Mvan_1824.
* 3-Oxopropanoate => Acetyl-CoA. 3-Oxopropanoate + CoA + NADP+ <=> Acetyl-CoA + CO2 + NADPH + H+ (R00706, EC 1.2.1.18). Catalysed by malonate-semialdehyde dehydrogenase (acetylating) / methylmalonate-semialdehyde dehydrogenase: Mvan_1362, Mvan_1824.
* 2-Dehydro-3-deoxy-6-phospho-D-gluconate <=> D-Glyceraldehyde 3-phosphate + Pyruvate (R05605, EC 4.1.2.14). Catalysed by 2-dehydro-3-deoxyphosphogluconate aldolase / (4S)-4-hydroxy-2-oxoglutarate aldolase: Mvan_4889.
* O-Acetyl-L-serine + Hydrogen sulfide => L-Cysteine. O-Acetyl-L-serine + Hydrogen sulfide <=> L-Cysteine + Acetate (R00897, EC 2.5.1.47). Catalysed by cysteine synthase: Mvan_5444.
* D-Ribose 5-phosphate <=> 5-Phospho-alpha-D-ribose 1-diphosphate. ATP + D-Ribose 5-phosphate <=> AMP + 5-Phospho-alpha-D-ribose 1-diphosphate (R01049, EC 2.7.6.1). Catalysed by ribose-phosphate pyrophosphokinase: Mvan_4783.
* (Z)-But-2-ene-1,2,3-tricarboxylate <=> (2S,3R)-3-Hydroxybutane-1,2,3-tricarboxylate. (2S,3R)-3-Hydroxybutane-1,2,3-tricarboxylate <=> (Z)-But-2-ene-1,2,3-tricarboxylate + H2O (R04425, EC 4.2.1.99). Catalysed by aconitate hydratase A / 2-methylisocitrate dehydratase: Mvan_2745.
* Butanoyl-CoA => Crotonoyl-CoA. Butanoyl-CoA + FAD <=> FADH2 + Crotonoyl-CoA (R01175, EC 1.3.3.6). Catalysed by acyl-CoA oxidase: Mvan_3808.
* (S)-3-Hydroxybutanoyl-CoA <=> Acetoacetyl-CoA. (S)-3-Hydroxybutanoyl-CoA + NADP+ <=> Acetoacetyl-CoA + NADPH + H+ (R01976, EC 1.1.1.157). Catalysed by 3-hydroxybutyryl-CoA dehydrogenase: Mvan_0802.
* 2-Oxoglutarate => Succinyl-CoA. 2-Oxoglutarate + CoA + NAD+ <=> Succinyl-CoA + CO2 + NADH + H+ (R08549, EC 1.2.1.105). Catalysed by dihydrolipoyl dehydrogenase: Mvan_0794; multifunctional 2-oxoglutarate metabolism enzyme: Mvan_4477.
* alpha-D-Glucose 6-phosphate <=> beta-D-Fructose 6-phosphate (R02740, EC 5.3.1.9). Catalysed by glucose-6-phosphate isomerase: Mvan_4877.
* L-Serine => Ammonia + Pyruvate. L-Serine <=> Pyruvate + Ammonia (R00220, EC 4.3.1.19). Catalysed by threonine dehydratase: Mvan_2783, Mvan_3022.
* Ammonia => Carbamoyl phosphate. ATP + Ammonia + HCO3- <=> ADP + Carbamoyl phosphate + H2O (R00150, EC 2.7.2.2). Catalysed by carbamate kinase: Mvan_1389.
* Formate => CO2. Formate + NAD+ <=> H+ + CO2 + NADH (R00519, EC 1.17.1.9). Catalysed by formate dehydrogenase: Mvan_4442.
* D-Gluconic acid => 6-Phospho-D-gluconate. ATP + D-Gluconic acid <=> ADP + 6-Phospho-D-gluconate (R01737, EC 2.7.1.12). Catalysed by gluconokinase: Mvan_5911.
* Formaldehyde => Formate. 2 Formaldehyde + H2O <=> Formate + Methanol (R00614, EC 1.2.98.1). Catalysed by formaldehyde dismutase / methanol dehydrogenase: Mvan_5479.
* Formaldehyde => Formate. S-(Hydroxymethyl)glutathione + NAD+ <=> S-Formylglutathione + NADH + H+ (R06983, EC 1.1.1.284). Catalysed by S-(hydroxymethyl)glutathione dehydrogenase / alcohol dehydrogenase: Mvan_5164.

Modules complete in this genome:
* Serine biosynthesis, glycerate-3P => serine (M00020)
* Citrate cycle, first carbon oxidation, oxaloacetate => 2-oxoglutarate (M00010)
* Citrate cycle, second carbon oxidation, 2-oxoglutarate => oxaloacetate (M00011)
* Glyoxylate cycle (M00012)
* Glycolysis, core module involving three-carbon compounds (M00002)
* Pentose phosphate pathway (Pentose phosphate cycle) (M00004)
* PRPP biosynthesis, ribose-5P => PRPP (M00005)
* Pentose phosphate pathway, oxidative phase, glucose-6P => ribulose-5P (M00006)
* Glycolysis (Embden-Meyerhof pathway), glucose => pyruvate (M00001)
* Pentose phosphate pathway, non-oxidative phase, fructose-6P => ribose-5P (M00007)
* Citrate cycle (TCA cycle, Krebs cycle) (M00009)
* Propanoyl-CoA metabolism, propanoyl-CoA => succinyl-CoA (M00741)
* Glycine cleavage system (M00621)
* Phosphate acetyltransferase-acetate kinase pathway, acetyl-CoA => acetate (M00579)
* CAM (Crassulacean acid metabolism), dark (M00168)
* Pyruvate oxidation, pyruvate => acetyl-CoA (M00307)
